# Metabolic pathways - Daphnia pulicaria (part 8 of 9)
KEGG pathway dpz01100
Organism: Daphnia pulicaria (Eukaryotes > Animals > other Arthropods > Crustaceans)
Genes are placed on KEGG's reference pathway by orthology. The organism may not use every step.

## Further reactions
* D-Galactose <=> Galactitol. D-Galactose + NADH + H+ <=> Galactitol + NAD+ (R01093, EC 1.1.1.21). Catalysed by aldehyde reductase: 124312622, 124327230, 124349886, 124350695, 124350714, 124352603.
* D-Galactose <=> Galactitol. D-Galactose + NADPH + H+ <=> Galactitol + NADP+ (R01095, EC 1.1.1.21). Catalysed by aldehyde reductase: 124312622, 124327230, 124349886, 124350695, 124350714, 124352603.
* Lactose <=> alpha-D-Glucose + D-Galactose. Lactose + H2O <=> alpha-D-Glucose + D-Galactose (R01678, EC 3.2.1.23). Catalysed by beta-galactosidase: 124333520.
* 1-Alkyl-2-acylglycerol <=> 1-Alkyl-2-acylglycerophosphoethanolamine. CDP-ethanolamine + 1-Alkyl-2-acylglycerol <=> CMP + 1-Alkyl-2-acylglycerophosphoethanolamine (R06364, EC 2.7.8.1). Catalysed by ethanolaminephosphotransferase: 124311237; choline/ethanolamine phosphotransferase: bbc.
* sn-Glycerol 3-phosphate <=> Glycerone phosphate. sn-Glycerol 3-phosphate + NAD+ <=> Glycerone phosphate + NADH + H+ (R00842, EC 1.1.1.8). Catalysed by glycerol-3-phosphate dehydrogenase (NAD+): Gpdh1 (124341182).
* sn-Glycerol 3-phosphate <=> Glycerol. ATP + Glycerol <=> ADP + sn-Glycerol 3-phosphate (R00847, EC 2.7.1.30). Catalysed by glycerol kinase: mri (124334910), 124336163.
* sn-Glycerol 3-phosphate <=> Glycerone phosphate. sn-Glycerol 3-phosphate + FAD <=> Glycerone phosphate + FADH2 (R00848, EC 1.1.5.3). Catalysed by glycerol-3-phosphate dehydrogenase: Gpo1 (124310987).
* Acylglycerone phosphate <=> O-Alkylglycerone phosphate. Acylglycerone phosphate + Long-chain alcohol <=> O-Alkylglycerone phosphate + Long-chain acid anion (R04311, EC 2.5.1.26). Catalysed by alkyldihydroxyacetonephosphate synthase: Agps (124328727).
* 1-Alkyl-2-acetyl-sn-glycerol <=> 2-Acetyl-1-alkyl-sn-glycero-3-phosphocholine. CDP-choline + 1-Alkyl-2-acetyl-sn-glycerol <=> CMP + 2-Acetyl-1-alkyl-sn-glycero-3-phosphocholine (R04321, EC 2.7.8.2). Catalysed by choline/ethanolamine phosphotransferase: bbc.
* 2-Acetyl-1-alkyl-sn-glycero-3-phosphocholine <=> 1-Organyl-2-lyso-sn-glycero-3-phosphocholine. Acetyl-CoA + 1-Organyl-2-lyso-sn-glycero-3-phosphocholine <=> CoA + 2-Acetyl-1-alkyl-sn-glycero-3-phosphocholine (R03437, EC 2.3.1.67). Catalysed by lysophosphatidylcholine acyltransferase / lyso-PAF acetyltransferase: LPCAT (124320813).
* 1-Organyl-2-lyso-sn-glycero-3-phosphocholine <=> 1-Radyl-2-acyl-sn-glycero-3-phosphocholine. Acyl-CoA + 1-Organyl-2-lyso-sn-glycero-3-phosphocholine <=> CoA + 1-Radyl-2-acyl-sn-glycero-3-phosphocholine (R03438, EC 2.3.1.23). Catalysed by lysophosphatidylcholine acyltransferase / lyso-PAF acetyltransferase: LPCAT.
* 1-Organyl-2-lyso-sn-glycero-3-phosphocholine <=> 1-Radyl-2-acyl-sn-glycero-3-phosphocholine. 1-Radyl-2-acyl-sn-glycero-3-phosphocholine + H2O <=> 1-Organyl-2-lyso-sn-glycero-3-phosphocholine + Carboxylate (R07387, EC 3.1.1.4). Catalysed by secretory phospholipase A2: 124335835, 124337145, 124341311, 124344232, 124349908, 124350797, 124350799; calcium-independent phospholipase A2: iPLA2-VIA.
* 2-Acetyl-1-alkyl-sn-glycero-3-phosphocholine <=> 1-Organyl-2-lyso-sn-glycero-3-phosphocholine. 2-Acetyl-1-alkyl-sn-glycero-3-phosphocholine + H2O <=> 1-Organyl-2-lyso-sn-glycero-3-phosphocholine + Acetate (R04452, EC 3.1.1.47). Catalysed by platelet-activating factor acetylhydrolase: 124350656, 124350674, 124350677; platelet-activating factor acetylhydrolase IB subunit alpha: Lis-1 (124349733); platelet-activating factor acetylhydrolase IB subunit beta/gamma: Paf-AHalpha (124314605).
* 1,2-Diacyl-sn-glycerol <=> Phosphatidate. ATP + 1,2-Diacyl-sn-glycerol <=> ADP + Phosphatidate (R02240, EC 2.7.1.107). Catalysed by diacylglycerol kinase (ATP): 124316125, Dgk (124320240), Dgkepsilon (124320328), 124343027.
* N-Acetyl-D-glucosamine 6-phosphate <=> D-Glucosamine 6-phosphate. N-Acetyl-D-glucosamine 6-phosphate + H2O <=> D-Glucosamine 6-phosphate + Acetate (R02059, EC 3.5.1.25). Catalysed by N-acetylglucosamine-6-phosphate deacetylase: 124337050.
* cis-4-Hydroxy-D-proline <=> 1-Pyrroline-4-hydroxy-2-carboxylate. cis-4-Hydroxy-D-proline + Oxygen <=> 1-Pyrroline-4-hydroxy-2-carboxylate + Hydrogen peroxide (R04221, EC 1.4.3.3). Catalysed by D-amino-acid oxidase: Daao2.
* 3-(Methylthio)propanoate <=> 1,2-Dihydroxy-5-(methylthio)pent-1-en-3-one. 1,2-Dihydroxy-5-(methylthio)pent-1-en-3-one + Oxygen <=> 3-(Methylthio)propanoate + Formate + CO (R07363, EC 1.13.11.53). Catalysed by 1,2-dihydroxy-3-keto-5-methylthiopentene dioxygenase: Adi1.
* Phytic acid <=> 1-Diphosinositol pentakisphosphate. ATP + Phytic acid <=> ADP + 1-Diphosinositol pentakisphosphate (R05799, EC 2.7.4.24). Catalysed by inositol-hexakisphosphate/diphosphoinositol-pentakisphosphate 1-kinase: 124315110.
* 1-Diphosinositol pentakisphosphate <=> 1D-myo-Inositol 1,5-bis(diphosphate) 2,3,4,6-tetrakisphosphate. ATP + 1-Diphosinositol pentakisphosphate <=> ADP + 1D-myo-Inositol 1,5-bis(diphosphate) 2,3,4,6-tetrakisphosphate (R10548, EC 2.7.4.21). Catalysed by inositol-hexakisphosphate 5-kinase: 124344184, 124350575.
* Phytic acid <=> 5-PP-InsP5. ATP + Phytic acid <=> ADP + 5-PP-InsP5 (R09087, EC 2.7.4.21). Catalysed by inositol-hexakisphosphate 5-kinase: 124344184, 124350575.
* 5-PP-InsP5 <=> 1D-myo-Inositol 1,5-bis(diphosphate) 2,3,4,6-tetrakisphosphate. ATP + 5-PP-InsP5 <=> ADP + 1D-myo-Inositol 1,5-bis(diphosphate) 2,3,4,6-tetrakisphosphate (R08964, EC 2.7.4.24). Catalysed by inositol-hexakisphosphate/diphosphoinositol-pentakisphosphate 1-kinase: 124315110.
* 1-Acylglycerol <=> 1-Acyl-sn-glycerol 3-phosphate. ATP + 1-Acylglycerol <=> ADP + 1-Acyl-sn-glycerol 3-phosphate (R02757, EC 2.7.1.94). Catalysed by acylglycerol kinase: Mulk (124328351).
* 1-Acylglycerol <=> 1,2-Diacyl-sn-glycerol. Acyl-CoA + 1-Acylglycerol <=> CoA + 1,2-Diacyl-sn-glycerol (R03755, EC 2.3.1.22). Catalysed by 2-acylglycerol O-acyltransferase 2: 124343429.
* 1-Acylglycerol <=> 1,2-Diacyl-sn-glycerol. 2,3-Dehydroacyl-CoA + 1-Acylglycerol <=> CoA + 1,2-Diacyl-sn-glycerol (R03756, EC 2.3.1.22). Catalysed by 2-acylglycerol O-acyltransferase 2: 124343429.
* Globotriaosylceramide <=> Globoside. H2O + Globoside <=> N-Acetyl-D-galactosamine + Globotriaosylceramide (R05963, EC 3.2.1.52). Catalysed by hexosaminidase: Hexo1, 124315892, 124316204, 124326236, 124343196.
* Globoside <=> IV4-alpha-Gal-Gb4Cer. UDP-D-galactose + Globoside <=> UDP + IV4-alpha-Gal-Gb4Cer (R11376, EC 2.4.1.228). Catalysed by lactosylceramide 4-alpha-galactosyltransferase: 124314174, 124315356, 124315360, 124315363, 124315396, 124315411, 124315413, 124326206, 124326243, 124326253, 124326267, 124326314, 124326955, 124327200, 124327472, 124327763, 124329475, 124337046, 124337048, 124337087, 124337717, 124337774, 124340531, 124348479, 124348480.
* NORint <=> NOR2 antigen. UDP-D-galactose + NORint <=> UDP + NOR2 antigen (R11377, EC 2.4.1.228). Catalysed by lactosylceramide 4-alpha-galactosyltransferase: 124314174, 124315356, 124315360, 124315363, 124315396, 124315411, 124315413, 124326206, 124326243, 124326253, 124326267, 124326314, 124326955, 124327200, 124327472, 124327763, 124329475, 124337046, 124337048, 124337087, 124337717, 124337774, 124340531, 124348479, 124348480.
* GM2 <=> GM1. GM1 + H2O <=> GM2 + D-Galactose (R06010, EC 3.2.1.23). Catalysed by beta-galactosidase: 124333520.
* GM3 <=> GM2. GM2 + H2O <=> GM3 + N-Acetyl-D-galactosamine (R06004, EC 3.2.1.52). Catalysed by hexosaminidase: Hexo1, 124315892, 124316204, 124326236, 124343196.
* Phosphatidylethanolamine <=> Phosphatidate. Phosphatidylethanolamine + H2O <=> Ethanolamine + Phosphatidate (R02051, EC 3.1.4.4). Catalysed by phospholipase D1/2: Pld; phospholipase D3/4: 124310703.
* Phosphatidylethanolamine <=> Phosphatidylserine. Phosphatidylethanolamine + L-Serine <=> Phosphatidylserine + Ethanolamine (R07376, EC 2.7.8.29). Catalysed by phosphatidylserine synthase 2: 124334731.
* CDP-diacylglycerol <=> Phosphatidylglycerophosphate. CDP-diacylglycerol + sn-Glycerol 3-phosphate <=> CMP + Phosphatidylglycerophosphate (R01801, EC 2.7.8.5). Catalysed by CDP-diacylglycerol---glycerol-3-phosphate 3-phosphatidyltransferase: PGS1 (124315251).
* CDP-diacylglycerol + Phosphatidylglycerol <=> Cardiolipin. Phosphatidylglycerol + CDP-diacylglycerol <=> Cardiolipin + CMP (R02030, EC 2.7.8.41). Catalysed by cardiolipin synthase (CMP-forming): CLS (124315512).
* D-Glucose 6-phosphate <=> D-Glucose. ATP + D-Glucose <=> ADP + D-Glucose 6-phosphate (R00299, EC 2.7.1.1). Catalysed by hexokinase: 124349685, Hex-A.
* D-Glucose 6-phosphate <=> D-Glucose. D-Glucose 6-phosphate + H2O <=> D-Glucose + Orthophosphate (R00303, EC 3.1.3.9). Catalysed by glucose-6-phosphatase: 124316377, 124316387, 124316388.
* D-Glucose 6-phosphate <=> D-Fructose 6-phosphate (R00771, EC 5.3.1.9). Catalysed by glucose-6-phosphate isomerase: Pgi, 124320556.
* D-Glucose 6-phosphate <=> 1D-myo-Inositol 3-phosphate (R07324, EC 5.5.1.4). Catalysed by myo-inositol-1-phosphate synthase: Inos (124329332).
* D-Ornithine <=> 5-Amino-2-oxopentanoic acid. D-Ornithine + H2O + Oxygen <=> 5-Amino-2-oxopentanoic acid + Ammonia + Hydrogen peroxide (R02457, EC 1.4.3.3). Catalysed by D-amino-acid oxidase: Daao2.
* Lactosylceramide <=> Glucosylceramide. Lactosylceramide + H2O <=> Glucosylceramide + D-Galactose (R03355, EC 3.2.1.23). Catalysed by beta-galactosidase: 124333520.
* Lactosylceramide sulfate <=> Gangliotriaosylceramide-II3 sulfate. Gangliotriaosylceramide-II3 sulfate + H2O <=> Lactosylceramide sulfate + N-Acetyl-D-galactosamine (R12963, EC 3.2.1.52). Catalysed by hexosaminidase: Hexo1, 124315892, 124316204, 124326236, 124343196.
* Glutathione <=> Cys-Gly. Glutathione + H2O <=> Cys-Gly + L-Glutamate (R00494, EC 3.4.19.13). Catalysed by gamma-glutamyltranspeptidase / glutathione hydrolase: 124341826; gamma-glutamyltranspeptidase / glutathione hydrolase / leukotriene-C4 hydrolase: 124321024, 124321025, 124321026, 124327118, 124333913, 124334022, 124351324.
* Cys-Gly <=> Glycine + L-Cysteine. Cys-Gly + H2O <=> L-Cysteine + Glycine (R00899, EC 3.4.11.1, 3.4.11.2). Catalysed by leucyl aminopeptidase: Dip-B (124344292); aminopeptidase N: 124310899, 124310903, 124312065, 124312863, 124313416, 124315133, 124315874, 124315875, 124315876, 124315877, 124315878, 124315879, 124315902, 124321106, 124326983, 124327015, 124338044, 124338125, 124341975, 124343515.
* Glutathione <=> (5-L-Glutamyl)-L-amino acid. Glutathione + L-Amino acid <=> Cys-Gly + (5-L-Glutamyl)-L-amino acid (R01262, EC 2.3.2.2). Catalysed by gamma-glutamyltranspeptidase / glutathione hydrolase: 124341826; gamma-glutamyltranspeptidase / glutathione hydrolase / leukotriene-C4 hydrolase: 124321024, 124321025, 124321026, 124327118, 124333913, 124334022, 124351324.
* (5-L-Glutamyl)-L-amino acid <=> 5-Oxoproline. (5-L-Glutamyl)-L-amino acid <=> 5-Oxoproline + L-Amino acid (R03749, EC 4.3.2.9). Catalysed by gamma-glutamylcyclotransferase: 124314269.
* Glutathione <=> R-S-Glutathione. RX + Glutathione <=> Halide + R-S-Glutathione (R03522, EC 2.5.1.18). Catalysed by glutathione S-transferase: 124311395, 124311400, 124311401, 124311404, 124313137, 124313442, 124313467, 124315549, 124315580, 124315588, 124321112, 124328571, 124336890, 124343750, 124344241, 124344242, 124350766, 124350767, 124350834; prostaglandin-H2 D-isomerase / glutathione transferase: 124314821, 124316540, 124320424, 124336462, 124336464, 124336466, 124336468, 124336469; glutathione S-transferase kappa 1: 124327293, 124327296.
* R-S-Glutathione <=> R-S-Cysteinylglycine. R-S-Glutathione + H2O <=> R-S-Cysteinylglycine + L-Glutamate (R03916, EC 2.3.2.2). Catalysed by gamma-glutamyltranspeptidase / glutathione hydrolase: 124341826; gamma-glutamyltranspeptidase / glutathione hydrolase / leukotriene-C4 hydrolase: 124321024, 124321025, 124321026, 124327118, 124333913, 124334022, 124351324.
* R-S-Cysteinylglycine <=> S-Substituted L-cysteine. R-S-Cysteinylglycine + H2O <=> S-Substituted L-cysteine + Glycine (R04951, EC 3.4.11.1, 3.4.11.2). Catalysed by leucyl aminopeptidase: Dip-B; aminopeptidase N: 124310899, 124310903, 124312065, 124312863, 124313416, 124315133, 124315874, 124315875, 124315876, 124315877, 124315878, 124315879, 124315902, 124321106, 124326983, 124327015, 124338044, 124338125, 124341975, 124343515.
* Glutathione <=> 5-Oxoproline + Cys-Gly. Glutathione <=> Cys-Gly + 5-Oxoproline (R11861, EC 4.3.2.7). Catalysed by glutathione-specific gamma-glutamylcyclotransferase: 124312675, 124337984.
* Glutathione disulfide <=> Glutathione. Hydrogen peroxide + 2 Glutathione <=> Glutathione disulfide + 2 H2O (R00274, EC 1.11.1.9). Catalysed by glutathione peroxidase: 124316795, 124326961, 124336437, 124336457.
* Glutathione disulfide <=> Glutathione. Lipid hydroperoxide + 2 Glutathione <=> Lipid + Glutathione disulfide + 2 H2O (R03167, EC 1.11.1.12). Catalysed by phospholipid-hydroperoxide glutathione peroxidase: 124340674, 124340676.
* Glutathione disulfide <=> Glutathione. 2 Glutathione + ROOH <=> Glutathione disulfide + H2O + ROH (R12578, EC 1.11.1.27). Catalysed by peroxiredoxin 6: Prx6a.
* Lc4Cer <=> IV2Fuc-Lc4Cer. GDP-L-fucose + Lc4Cer <=> GDP + IV2Fuc-Lc4Cer (R06156, EC 2.4.1.69). Catalysed by galactoside 2-L-fucosyltransferase 1/2: 124328541, 124340530.
* (Gal)3 (Glc)1 (GlcNAc)1 (Cer)1 <=> Type IB glycolipid. GDP-L-fucose + G00038 <=> GDP + Type IB glycolipid (R06170, EC 2.4.1.69). Catalysed by galactoside 2-L-fucosyltransferase 1/2: 124328541, 124340530.
* nLc5Cer <=> nLc6Cer. UDP-D-galactose + nLc5Cer <=> UDP + nLc6Cer (R06033, EC 2.4.1.-). Catalysed by beta-1,4-galactosyltransferase 3: 124315600.
* IV3Gala-nLc4-Cer <=> Type II B antigen. GDP-L-fucose + IV3Gala-nLc4-Cer <=> GDP + Type II B antigen (R06027, EC 2.4.1.-). Catalysed by galactoside 2-L-fucosyltransferase 1/2: 124328541, 124340530.
* Paragloboside <=> IV2Fuc-nLc4Cer. GDP-L-fucose + Paragloboside <=> GDP + IV2Fuc-nLc4Cer (R06024, EC 2.4.1.69). Catalysed by galactoside 2-L-fucosyltransferase 1/2: 124328541, 124340530.
* Paragloboside <=> IV4Gala-nLc4-Cer. UDP-D-galactose + Paragloboside <=> UDP + IV4Gala-nLc4-Cer (R11375, EC 2.4.1.228). Catalysed by lactosylceramide 4-alpha-galactosyltransferase: 124314174, 124315356, 124315360, 124315363, 124315396, 124315411, 124315413, 124326206, 124326243, 124326253, 124326267, 124326314, 124326955, 124327200, 124327472, 124327763, 124329475, 124337046, 124337048, 124337087, 124337717, 124337774, 124340531, 124348479, 124348480.
* Dolichyl diphosphate <=> Dolichyl phosphate. Dolichyl diphosphate + H2O <=> Dolichyl phosphate + Orthophosphate (R01004, EC 3.6.1.43). Catalysed by dolichyldiphosphatase: 124349042.
* Pyridoxal <=> Pyridoxal phosphate. Pyridoxal phosphate + H2O <=> Pyridoxal + Orthophosphate (R00173, EC 3.1.3.74). Catalysed by pyridoxal phosphate phosphatase PHOSPHO2: 124327210.
* P1,P3-Bis(5'-adenosyl) triphosphate <=> ADP. P1,P3-Bis(5'-adenosyl) triphosphate + H2O <=> ADP + AMP (R00187, EC 3.6.1.29). Catalysed by bis(5'-adenosyl)-triphosphatase: 124348546.
* L-Asparagine <=> L-Aspartate. L-Asparagine + H2O <=> L-Aspartate + Ammonia (R00485, EC 3.5.1.1). Catalysed by L-asparaginase / beta-aspartyl-peptidase: 124314194, 124327232.
* ITP <=> IDP. ITP + H2O <=> IDP + Orthophosphate (R00719, EC 3.6.1.5). Catalysed by apyrase: 124327616.
* IDP <=> IMP. IDP + H2O <=> IMP + Orthophosphate (R00961, EC 3.6.1.5, 3.6.1.6). Catalysed by apyrase: 124327616; ectonucleoside triphosphate diphosphohydrolase 5/6: 124349678; soluble calcium-activated nucleotidase 1: 124326232.
* ITP <=> IMP. ITP + H2O <=> IMP + Diphosphate (R00720, EC 3.6.1.66). Catalysed by XTP/dITP diphosphohydrolase: 124320991.
* ITP <=> IDP. ATP + IDP <=> ADP + ITP (R00722, EC 2.7.4.6). Catalysed by nucleoside-diphosphate kinase: 124328662, nmdyn-D6, nmdyn-D7, 124348390, 124349111, 124349112.
* Ethanol <=> Acetaldehyde. Ethanol + NADP+ <=> Acetaldehyde + NADPH + H+ (R00746, EC 1.1.1.2). Catalysed by alcohol dehydrogenase (NADP+): 124313211, 124343715, 124343716.
* Ethanol <=> Acetaldehyde. Ethanol + NAD+ <=> Acetaldehyde + NADH + H+ (R00754, EC 1.1.1.1). Catalysed by S-(hydroxymethyl)glutathione dehydrogenase / alcohol dehydrogenase: Fdh, 124349783.
* D-Sorbitol <=> D-Fructose. D-Sorbitol + NAD+ <=> D-Fructose + NADH + H+ (R00875, EC 1.1.1.14). Catalysed by L-iditol 2-dehydrogenase: 124311697, 124336078.
* P1,P4-Bis(5'-uridyl) tetraphosphate <=> UTP. P1,P4-Bis(5'-uridyl) tetraphosphate + H2O <=> UTP + UMP (R00969, EC 3.6.1.17). Catalysed by bis(5'-nucleosidyl)-tetraphosphatase: 124349593.
* Dolichyl phosphate D-mannose <=> GDP-mannose + Dolichyl phosphate. GDP-mannose + Dolichyl phosphate <=> GDP + Dolichyl phosphate D-mannose (R01009, EC 2.4.1.83). Catalysed by dolichol-phosphate mannosyltransferase: Dpm1 (124337548).
* D-Ribose <=> D-Ribose 5-phosphate. ATP + D-Ribose <=> ADP + D-Ribose 5-phosphate (R01051, EC 2.7.1.15). Catalysed by ribokinase: 124328536, 124352577.
* ADP-ribose <=> D-Ribose 5-phosphate. ADP-ribose + H2O <=> AMP + D-Ribose 5-phosphate (R01054, EC 3.6.1.13). Catalysed by ADP-ribose diphosphatase: 124337475.
* Histamine <=> L-Histidine. L-Histidine <=> Histamine + CO2 (R01167, EC 4.1.1.22). Catalysed by histidine decarboxylase: Hdc (124336119).
* P1,P4-Bis(5'-guanosyl) tetraphosphate <=> GTP. P1,P4-Bis(5'-guanosyl) tetraphosphate + H2O <=> GTP + GMP (R01232, EC 3.6.1.17). Catalysed by bis(5'-nucleosidyl)-tetraphosphatase: 124349593.
* 2-Oxosuccinamate <=> Oxaloacetate. 2-Oxosuccinamate + H2O <=> Oxaloacetate + Ammonia (R00348, EC 3.5.1.3). Catalysed by omega-amidase: 124349299.
* Acyl-[acyl-carrier protein] <=> trans-2,3-Dehydroacyl-[acyl-carrier protein]. Acyl-[acyl-carrier protein] + NADP+ <=> trans-2,3-Dehydroacyl-[acyl-carrier protein] + NADPH + H+ (R01404, EC 1.3.1.-). Catalysed by mitochondrial enoyl-[acyl-carrier protein] reductase / trans-2-enoyl-CoA reductase: 124326300.
* D-Xylose <=> Xylitol. Xylitol + NADP+ <=> D-Xylose + NADPH + H+ (R01431, EC 1.1.1.21). Catalysed by aldehyde reductase: 124312622, 124327230, 124349886, 124350695, 124350714, 124352603.
* D-Xylose <=> D-Xylulose (R01432, EC 5.3.1.5). Catalysed by xylose isomerase: 124315470.
* Cob(I)alamin <=> Cobamide coenzyme. ATP + Cob(I)alamin <=> Triphosphate + Cobamide coenzyme (R01492, EC 2.5.1.17). Catalysed by cob(I)alamin adenosyltransferase: 124341140.
* Deoxycytidine <=> dCMP. dCMP + H2O <=> Deoxycytidine + Orthophosphate (R01664, EC 3.1.3.5, 3.1.3.89). Catalysed by 5'-nucleotidase: Nt5b, 124340972, 124340984; 5'-deoxynucleotidase: 124328550; 5'-nucleotidase: 124315185, 124315216.
* Pyridoxal <=> Pyridoxamine. Pyridoxamine + H2O + Oxygen <=> Pyridoxal + Ammonia + Hydrogen peroxide (R01710, EC 1.4.3.5). Catalysed by pyridoxamine 5'-phosphate oxidase: 124349230.
* Pyridoxal <=> Pyridoxine. Pyridoxine + Oxygen <=> Pyridoxal + Hydrogen peroxide (R01711, EC 1.4.3.5). Catalysed by pyridoxamine 5'-phosphate oxidase: 124349230.
* (R)-S-Lactoylglutathione <=> (R)-Lactate. (R)-S-Lactoylglutathione + H2O <=> Glutathione + (R)-Lactate (R01736, EC 3.1.2.6). Catalysed by hydroxyacylglutathione hydrolase: tzn (124315496).
* D-Sorbitol <=> alpha-D-Glucose. D-Sorbitol + NADP+ <=> alpha-D-Glucose + NADPH + H+ (R01787, EC 1.1.1.21). Catalysed by aldehyde reductase: 124312622, 124327230, 124349886, 124350695, 124350714, 124352603.
* Sedoheptulose <=> Sedoheptulose 7-phosphate. ATP + Sedoheptulose <=> ADP + Sedoheptulose 7-phosphate (R01844, EC 2.7.1.14). Catalysed by sedoheptulokinase: 124341084.
* D-Glucosamine <=> D-Glucosamine 6-phosphate. ATP + D-Glucosamine <=> ADP + D-Glucosamine 6-phosphate (R01961, EC 2.7.1.1). Catalysed by hexokinase: 124349685, Hex-A.
* Imidazole-4-acetaldehyde <=> Imidazole-4-acetate. Imidazole-4-acetaldehyde + NAD+ + H2O <=> Imidazole-4-acetate + NADH + H+ (R04065, EC 1.2.1.3). Catalysed by aldehyde dehydrogenase (NAD+): 124326146, Aldh, 124348656, 124349347; aldehyde dehydrogenase family 9 member A1: 124344155; aldehyde dehydrogenase family 7 member A1: Aldh7A1.
* N-Methylhistamine <=> Methylimidazole acetaldehyde. N-Methylhistamine + H2O + Oxygen <=> Methylimidazole acetaldehyde + Ammonia + Hydrogen peroxide (R04674, EC 1.4.3.4). Catalysed by monoamine oxidase: 124343962.
* Methylimidazole acetaldehyde <=> Methylimidazoleacetic acid. Methylimidazole acetaldehyde + NAD+ + H2O <=> Methylimidazoleacetic acid + NADH + H+ (R04996, EC 1.2.1.5). Catalysed by aldehyde dehydrogenase (NAD(P)+): Aldh-III.
* 5alpha-Pregnane-3,20-dione <=> Progesterone. 5alpha-Pregnane-3,20-dione + NADP+ <=> Progesterone + NADPH + H+ (R02208, EC 1.3.1.22). Catalysed by 3-oxo-5-alpha-steroid 4-dehydrogenase 3 / polyprenol reductase: 124344205.
* Prostaglandin H2 <=> Prostaglandin G2. Prostaglandin H2 + Acceptor + H2O <=> Prostaglandin G2 + Reduced acceptor (R00073, EC 1.14.99.1). Catalysed by prostaglandin-endoperoxide synthase 2: 124350567.
* Prostaglandin G2 <=> Arachidonate. Arachidonate + 2 Oxygen <=> Prostaglandin G2 (R01590, EC 1.14.99.1). Catalysed by prostaglandin-endoperoxide synthase 2: 124350567.
* Arachidonate <=> Phosphatidylcholine. Phosphatidylcholine + H2O <=> 1-Acyl-sn-glycero-3-phosphocholine + Arachidonate (R01317, EC 3.1.1.4). Catalysed by secretory phospholipase A2: 124335835, 124337145, 124341311, 124344232, 124349908, 124350797, 124350799; calcium-independent phospholipase A2: iPLA2-VIA.
* Prostaglandin D2 <=> Prostaglandin H2. Prostaglandin H2 <=> Prostaglandin D2 (R02266, EC 5.3.99.2). Catalysed by prostaglandin-H2 D-isomerase / glutathione transferase: 124314821, 124316540, 124320424, 124336462, 124336464, 124336466, 124336468, 124336469.
* Nicotinamide-beta-riboside <=> Nicotinamide. Nicotinamide-beta-riboside + Orthophosphate <=> Nicotinamide + alpha-D-Ribose 1-phosphate (R02294, EC 2.4.2.1). Catalysed by purine-nucleoside phosphorylase: 124341209.
* Nicotinamide-beta-riboside <=> Nicotinamide D-ribonucleotide. Nicotinamide D-ribonucleotide + H2O <=> Nicotinamide-beta-riboside + Orthophosphate (R02323, EC 3.1.3.5). Catalysed by 5'-nucleotidase: Nt5b, 124340972, 124340984; 5'-nucleotidase: 124315185, 124315216.
* Nicotinamide D-ribonucleotide <=> NAD+. NAD+ + H2O <=> AMP + Nicotinamide D-ribonucleotide (R00103, EC 3.6.1.22, 3.6.1.9). Catalysed by ectonucleotide pyrophosphatase/phosphodiesterase family member 1/3: 124314011, 124343519, 124343522; NAD+ diphosphatase: 124350694.
* Nicotinamide D-ribonucleotide <=> NAD+. ATP + Nicotinamide D-ribonucleotide <=> Diphosphate + NAD+ (R00137, EC 2.7.7.1, 2.7.7.18). Catalysed by nicotinamide mononucleotide adenylyltransferase: Nmnat.
* Nicotinamide-beta-riboside <=> Nicotinamide D-ribonucleotide. ATP + Nicotinamide-beta-riboside <=> ADP + Nicotinamide D-ribonucleotide (R02324, EC 2.7.1.22). Catalysed by nicotinamide/nicotinate riboside kinase: 124341883.
* Bilirubin <=> Biliverdin. Bilirubin + NAD+ <=> Biliverdin + NADH + H+ (R02391, EC 1.3.1.24). Catalysed by biliverdin reductase / flavin reductase: 124311410.
* Bilirubin <=> Biliverdin. Bilirubin + NADP+ <=> Biliverdin + NADPH + H+ (R02393, EC 1.3.1.24). Catalysed by biliverdin reductase / flavin reductase: 124311410.
* Cysteamine <=> Hypotaurine. Cysteamine + Oxygen <=> Hypotaurine (R02467, EC 1.13.11.19). Catalysed by cysteamine dioxygenase: 124349950.
* Deoxycytidine <=> Deoxyuridine. Deoxycytidine + H2O <=> Deoxyuridine + Ammonia (R02485, EC 3.5.4.5). Catalysed by cytidine deaminase: 124342302, 124342462.
* Deoxyuridine <=> dUMP. ATP + Deoxyuridine <=> ADP + dUMP (R02099, EC 2.7.1.21). Catalysed by thymidine kinase: 124316502, 124350955, 124352626.
* Deoxyuridine <=> dUMP. dUMP + H2O <=> Deoxyuridine + Orthophosphate (R02102, EC 3.1.3.5, 3.1.3.89). Catalysed by 5'-nucleotidase: Nt5b, 124340972, 124340984; 5'-deoxynucleotidase: 124328550; 5'-nucleotidase: 124315185, 124315216.
* Deoxyuridine <=> Uracil. Deoxyuridine + Orthophosphate <=> Uracil + 2-Deoxy-D-ribose 1-phosphate (R02484, EC 2.4.2.3, 2.4.2.4, 2.4.2.1). Catalysed by uridine phosphorylase: 124328812; thymidine phosphorylase: 124343253, 124343254; purine-nucleoside phosphorylase: 124341209.
* Cinnamoyl-CoA <=> trans-Cinnamate. ATP + trans-Cinnamate + CoA <=> AMP + Diphosphate + Cinnamoyl-CoA (R02255, EC 6.2.1.12). Catalysed by 4-coumarate--CoA ligase: 124312354, 124312355, 124336646, 124348958.
* (R)-Lactaldehyde <=> Methylglyoxal. (R)-Lactaldehyde + NAD+ <=> Methylglyoxal + NADH + H+ (R02527, EC 1.1.1.79). Catalysed by glyoxylate/hydroxypyruvate reductase: 124337074.
* (R)-S-Lactoylglutathione <=> Methylglyoxal. (R)-S-Lactoylglutathione <=> Glutathione + Methylglyoxal (R02530, EC 4.4.1.5). Catalysed by lactoylglutathione lyase: Glo1 (124314264).
* Prostaglandin F2alpha <=> Prostaglandin E2. Prostaglandin F2alpha + NADP+ <=> Prostaglandin E2 + NADPH + H+ (R02581, EC 1.1.1.184, 1.1.1.189). Catalysed by carbonyl reductase 1: 124314469; carbonyl reductase 3: 124337115, 124337647, 124338670.
* Prostaglandin E2 <=> Prostaglandin H2. Prostaglandin H2 <=> Prostaglandin E2 (R02265, EC 5.3.99.3). Catalysed by microsomal prostaglandin-E synthase 2: Su(P) (124327646); cytosolic prostaglandin-E synthase: p23 (124342873).
* N-Trimethyl-2-aminoethylphosphonate <=> CMP-N-trimethyl-2-aminoethylphosphonate. CTP + N-Trimethyl-2-aminoethylphosphonate <=> Diphosphate + CMP-N-trimethyl-2-aminoethylphosphonate (R02590, EC 2.7.7.15). Catalysed by choline-phosphate cytidylyltransferase: 124320387.
* CMP-N-trimethyl-2-aminoethylphosphonate <=> Diacylglyceryl-N-trimethyl-2-aminoethylphosphonate. CMP-N-trimethyl-2-aminoethylphosphonate + 1,2-Diacyl-sn-glycerol <=> CMP + Diacylglyceryl-N-trimethyl-2-aminoethylphosphonate (R04922, EC 2.7.8.2). Catalysed by choline/ethanolamine phosphotransferase: bbc.
* beta-D-Fructose 2,6-bisphosphate <=> beta-D-Fructose 6-phosphate. beta-D-Fructose 2,6-bisphosphate + H2O <=> beta-D-Fructose 6-phosphate + Orthophosphate (R02731, EC 3.1.3.46). Catalysed by fructose-2,6-bisphosphatase: 124349027.
* beta-D-Fructose 6-phosphate <=> alpha-D-Glucose 6-phosphate. alpha-D-Glucose 6-phosphate <=> beta-D-Fructose 6-phosphate (R02740, EC 5.3.1.9). Catalysed by glucose-6-phosphate isomerase: Pgi, 124320556.
* 2-Deoxy-D-ribose 1-phosphate <=> 2-Deoxy-D-ribose 5-phosphate (R02749, EC 5.4.2.7). Catalysed by phosphoglucomutase / phosphopentomutase: Pgm2a.
* 2-Deoxy-D-ribose 5-phosphate <=> D-Glyceraldehyde 3-phosphate. 2-Deoxy-D-ribose 5-phosphate <=> D-Glyceraldehyde 3-phosphate + Acetaldehyde (R01066, EC 4.1.2.4). Catalysed by deoxyribose-phosphate aldolase: Dera (124337975).
* 2-Deoxy-D-ribose 5-phosphate <=> Deoxyribose. 2-Deoxy-D-ribose 5-phosphate + ADP <=> Deoxyribose + ATP (R02750, EC 2.7.1.15). Catalysed by ribokinase: 124328536, 124352577.
* P1,P4-Bis(5'-xanthosyl) tetraphosphate <=> XTP. P1,P4-Bis(5'-xanthosyl) tetraphosphate + H2O <=> XTP + Xanthosine 5'-phosphate (R02805, EC 3.6.1.17). Catalysed by bis(5'-nucleosidyl)-tetraphosphatase: 124349593.
* XTP <=> Xanthosine 5'-phosphate. XTP + H2O <=> Xanthosine 5'-phosphate + Diphosphate (R02720, EC 3.6.1.66). Catalysed by XTP/dITP diphosphohydrolase: 124320991.
* 5-Hydroxyindoleacetaldehyde <=> Serotonin. Serotonin + H2O + Oxygen <=> 5-Hydroxyindoleacetaldehyde + Ammonia + Hydrogen peroxide (R02908, EC 1.4.3.4). Catalysed by monoamine oxidase: 124343962.
* Pantetheine <=> Pantetheine 4'-phosphate. ATP + Pantetheine <=> ADP + Pantetheine 4'-phosphate (R02971, EC 2.7.1.33). Catalysed by type II pantothenate kinase: fbl.
* Leukotriene B4 <=> Leukotriene A4. Leukotriene A4 + H2O <=> Leukotriene B4 (R03057, EC 3.3.2.6). Catalysed by leukotriene-A4 hydrolase: 124316206, 124327067.
* 5(S)-HPETE <=> 5(S)-HETE. 2 Glutathione + 5(S)-HPETE <=> Glutathione disulfide + 5(S)-HETE + H2O (R07034, EC 1.11.1.12). Catalysed by phospholipid-hydroperoxide glutathione peroxidase: 124340674, 124340676.
* 3-Mercaptolactate <=> Mercaptopyruvate. 3-Mercaptolactate + NAD+ <=> Mercaptopyruvate + NADH + H+ (R03104, EC 1.1.1.27). Catalysed by L-lactate dehydrogenase: 124336145, 124348458.
* 4-Trimethylammoniobutanal <=> 4-Trimethylammoniobutanoate. 4-Trimethylammoniobutanal + NAD+ + H2O <=> 4-Trimethylammoniobutanoate + NADH + H+ (R03283, EC 1.2.1.3, 1.2.1.47). Catalysed by aldehyde dehydrogenase (NAD+): 124326146, Aldh, 124348656, 124349347; aldehyde dehydrogenase family 9 member A1: 124344155; aldehyde dehydrogenase family 7 member A1: Aldh7A1.
* 4-Trimethylammoniobutanoate <=> Carnitine. 4-Trimethylammoniobutanoate + 2-Oxoglutarate + Oxygen <=> Carnitine + Succinate + CO2 (R02397, EC 1.14.11.1). Catalysed by gamma-butyrobetaine dioxygenase: 124315341, 124349704.
* Pseudouridine <=> Pseudouridine 5'-phosphate. ATP + Pseudouridine <=> ADP + Pseudouridine 5'-phosphate (R03315, EC 2.7.1.83). Catalysed by pseudouridylate synthase / pseudouridine kinase: 124336120.
* Protein lysine <=> Procollagen 5-hydroxy-L-lysine. Protein lysine + 2-Oxoglutarate + Oxygen <=> Procollagen 5-hydroxy-L-lysine + Succinate + CO2 (R03376, EC 1.14.11.4). Catalysed by lysyl hydroxylase/galactosyltransferase/glucosyltransferase: Plod (124320936).
* Procollagen 5-hydroxy-L-lysine <=> 5-(D-Galactosyloxy)-L-lysine-procollagen. UDP-alpha-D-galactose + Procollagen 5-hydroxy-L-lysine <=> UDP + 5-(D-Galactosyloxy)-L-lysine-procollagen (R03380, EC 2.4.1.50). Catalysed by collagen beta-1,O-galactosyltransferase: 124352510; lysyl hydroxylase/galactosyltransferase/glucosyltransferase: Plod.
* L-Hydroxylysine <=> 5-Phosphooxy-L-lysine. GTP + L-Hydroxylysine <=> GDP + 5-Phosphooxy-L-lysine (R03378, EC 2.7.1.81). Catalysed by hydroxylysine kinase: 124326281.
* 1-(1-Alkenyl)-sn-glycero-3-phosphoethanolamine <=> sn-Glycero-3-phosphoethanolamine. 1-(1-Alkenyl)-sn-glycero-3-phosphoethanolamine + H2O <=> Aldehyde + sn-Glycero-3-phosphoethanolamine (R03415, EC 3.3.2.2). Catalysed by alkenylglycerophosphocholine hydrolase: 124327268.
* 1D-myo-Inositol 3,4,5,6-tetrakisphosphate <=> 1D-myo-Inositol 1,3,4,5,6-pentakisphosphate. ATP + 1D-myo-Inositol 3,4,5,6-tetrakisphosphate <=> ADP + 1D-myo-Inositol 1,3,4,5,6-pentakisphosphate (R03479, EC 2.7.1.134). Catalysed by inositol-1,3,4-trisphosphate 5/6-kinase / inositol-tetrakisphosphate 1-kinase: 124340425.
* Phylloquinone <=> Vitamin K1 epoxide. Phylloquinone + Oxidized dithiothreitol + H2O <=> Vitamin K1 epoxide + Dithiothreitol (R03511, EC 1.17.4.4). Catalysed by vitamin-K-epoxide reductase (warfarin-sensitive): Vkor (124336485).
* Vitamin K1 epoxide <=> Phylloquinol. Gla protein + Vitamin K1 epoxide + H2O <=> Gla protein precursor + Phylloquinol + CO2 + Oxygen (R05144, EC 4.1.1.90). Catalysed by vitamin K-dependent gamma-carboxylase: 124349512.
* 2-Hydroxyglutarate <=> 2-Oxoglutarate. 2-Hydroxyglutarate + FAD <=> 2-Oxoglutarate + FADH2 (R03534, EC 1.1.99.2). Catalysed by 2-hydroxyglutarate dehydrogenase: L2HGDH (124311794).
